menaquinol-4 biosynthesis I in an organism or community that the file does not name
Subsystem of GCF_000154205.1_ASM15420v1_genomic (zimmmermann-kogadeeva-group/GEMsembler), a genome-scale metabolic model of an organism or community that the file does not name. It holds 3 reactions and 1 gene.

1. rxn04674, EC 2.1.1.163
   S-Adenosyl-L-methionine + Demethylphylloquinone → H+ + S-Adenosyl-homocysteine + Vitamin K1  (cytosol)
   Genes: NZ_DS362220.1_73585_74319

2. S-adenosylmethione:2-demthylmenaquinole methyltransferase (menaquinone 8), EC 2.1.1.163
   S-Adenosyl-L-methionine + 2-Demethylmenaquinol 8 → H+ + S-Adenosyl-homocysteine + Menaquinol 8  (cytosol)
   Genes: NZ_DS362220.1_73585_74319

3. RXN-9220, EC 2.1.1.163
   S-Adenosyl-L-methionine + 2-[(2E,6E,10E,14E,18E)-3,7,11,15,19,23-hexamethyltetracosa-2,6,10,14,18,22-hexaen-1-yl]naphthalene-1,4-diol → H+ + S-Adenosyl-homocysteine + Menaquinol6  (cytosol)
   Genes: NZ_DS362220.1_73585_74319